One subsystem of SRR9219925.asm1 (Gibbons-Lab/2021_microbiome_course_data), a genome-scale metabolic model of an organism or community that the file does not name: 3 reactions and 2 genes.
The model file names no subsystems; reactions are grouped by the subsystem or pathway that their identifiers have in BiGG, VMH, KEGG or MetaCyc, so a group may be only a fragment of its pathway.

1. Phosphoribosylformylglycinamidine synthase, EC 6.3.5.3
   ATP + N2-Formyl-N1-(5-phospho-D-ribosyl)glycinamide + L-Glutamine + H2O → ADP + 2-(Formamido)-N1-(5-phospho-D-ribosyl)acetamidine + L-Glutamate + 2 H+ + Phosphate  (cytosol)
   Genes: k141_29_10
   Rhea 17129, 17130; MetaNetX MNXR138721

2. Phosphoribosylaminoimidazole synthetase, EC 6.3.3.1
   ATP + 2-(Formamido)-N1-(5-phospho-D-ribosyl)acetamidine → ADP + 5-amino-1-(5-phospho-D-ribosyl)imidazole + H+ + Phosphate  (cytosol)
   Genes: k141_290_12
   Rhea 23032, 23033; MetaNetX MNXR138720

3. Uricase, EC 1.7.3.3
   2 H2O + O2 + Urate → Allantoin + CO2 + Hydrogen peroxide  (cytosol)
   Rhea 30651, 30652; MetaNetX MNXR105159

Genes: k141_290_12, k141_29_10

Subsystem: Nucleotides and nucleic acids